Cardiolipin Biosynthesis CL(i-12:0/a-15:0/a-21:0/a-15:0)[rac] (SMP0362701)

Organism: Homo sapiens
Category: Metabolite Pathway / Metabolic

Description
Cardiolipin (CL) is an important component of the inner mitochondrial membrane where it constitutes about 20% of the total lipid composition. It is essential for the optimal function of numerous enzymes that are involved in mitochondrial energy metabolism (Wikipedia). Cardiolipin biosynthesis occurs mainly in the mitochondria, but there also exists an alternative synthesis route for CDP-diacylglycerol that takes place in the endoplasmic reticulum. This second route may supplement this pathway. All membrane-localized enzymes are coloured dark green in the image. First, dihydroxyacetone phosphate (or glycerone phosphate) from glycolysis is used by the cytosolic enzyme glycerol-3-phosphate dehydrogenase [NAD(+)] to synthesize sn-glycerol 3-phosphate. Second, the mitochondrial outer membrane enzyme glycerol-3-phosphate acyltransferase esterifies an acyl-group to the sn-1 position of sn-glycerol 3-phosphate to form 1-acyl-sn-glycerol 3-phosphate (lysophosphatidic acid or LPA). Third, the enzyme 1-acyl-sn-glycerol-3-phosphate acyltransferase converts LPA into phosphatidic acid (PA or 1,2-diacyl-sn-glycerol 3-phosphate) by esterifying an acyl-group to the sn-2 position of the glycerol backbone. PA is then transferred to the inner mitochondrial membrane to continue cardiolipin synthesis. Fourth, magnesium-dependent phosphatidate cytidylyltransferase catalyzes the conversion of PA into CDP-diacylglycerol. Fifth, CDP-diacylglycerol--glycerol-3-phosphate 3-phosphatidyltransferase synthesizes phosphatidylglycerophosphate (PGP). Sixth, phosphatidylglycerophosphatase and protein-tyrosine phosphatase dephosphorylates PGP to form phosphatidylglycerol (PG). Last, cardiolipin synthase catalyzes the synthesis of cardiolipin by transferring a phosphatidyl group from a second CDP-diacylglycerol to PG. It requires a divalent metal cation cofactor.

Reactions among these elements
1. Dihydroxyacetone phosphate + NADH => Glycerol 3-phosphate + NAD; catalysed by Glycerol-3-phosphate dehydrogenase [NAD(+)], cytoplasmic (GPD1)
2. Isododecanoyl-CoA + Glycerol 3-phosphate => Coenzyme A + LysoPA(i-12:0/0:0); catalysed by Glycerol-3-phosphate acyltransferase (GPAM)
3. LysoPA(i-12:0/0:0) + Anteisopentadecanoyl-CoA => PA(i-12:0/a-15:0) + Coenzyme A; catalysed by 1-Acyl-sn-glycerol-3-phosphate acyltransferase epsilon (AGPAT5)
4. Cytidine triphosphate + PA(i-12:0/a-15:0) => Pyrophosphate + CDP-DG(i-12:0/a-15:0); catalysed by Phosphatidate cytidylyltransferase 2 (CDS2)
5. CDP-DG(i-12:0/a-15:0) + Glycerol 3-phosphate => PGP(i-12:0/a-15:0) + Cytidine monophosphate; catalysed by CDP-diacylglycerol--glycerol-3-phosphate 3-phosphatidyltransferase, mitochondrial (PGS1)

Proteins
Glycerol-3-phosphate dehydrogenase [NAD(+)], cytoplasmic (GPD1, P21695); 1-Acyl-sn-glycerol-3-phosphate acyltransferase epsilon (AGPAT5, Q9NUQ2); Phosphatidate cytidylyltransferase 2 (CDS2, O95674); CDP-diacylglycerol--glycerol-3-phosphate 3-phosphatidyltransferase, mitochondrial (PGS1, Q32NB8); Phosphatidylglycerophosphatase and protein-tyrosine phosphatase 1 (PTPMT1, Q8WUK0); Cardiolipin synthase (CRLS1, Q9UJA2); Glycerol-3-phosphate acyltransferase

Genes in the diagram
GPAM

Metabolites
Anteisopentadecanoyl-CoA; CDP-DG(a-21:0/a-15:0); CDP-DG(i-12:0/a-15:0); Coenzyme A; Cytidine monophosphate; Cytidine triphosphate; Dihydroxyacetone phosphate; Glycerol 3-phosphate; Hydrogen Ion; Isododecanoyl-CoA; LysoPA(i-12:0/0:0); NAD; NADH; PA(i-12:0/a-15:0); PG(16:0/16:0); PGP(i-12:0/a-15:0); Phosphate; Pyrophosphate; Water

References
PMID 16678169, PMID 21173190, PMID 22409430, PMID 16460752, PMID 24549054, PMID 7772607, PMID 14702039, PMID 17974005